# Galactose Degradation/Leloir Pathway (SMP0426400)

Organism: Prevotella intermedia 17
Category: Metabolite Pathway / Metabolic
Propagated by homology from SMP0000903

## Summary
The degradation of galactose, also known as Leloir pathway, requires 3 main enzymes once Beta-D-galactose has been converted to galactose through an Aldose-1-epimerase. These are: galactokinase , galactose-1-phosphate uridylyltransferase and UDP-glucose 4-epimerase. Beta-D-galactose can be uptaken from the environment through a galactose proton symporter. It can also be produced by lactose degradation involving a lactose permease to uptake lactose from the environment and a beta-galactosidase to turn lactose into Beta-D-galactose. Galactose is degraded through the following process: Beta-D-galactose is introduced into the cytoplasm through a galactose proton symporter, or it can be synthesized from an alpha lactose that is introduced into the cytoplasm through a lactose permease. Alpha lactose interacts with water through a beta-galactosidase resulting in a beta-D-glucose and beta-D-galactose. Beta-D-galactose is isomerized into D-galactose. D-Galactose undergoes phosphorylation through a galactokinase, hence producing galactose 1 phosphate. On the other side of the pathway, a gluose-1-phosphate (product of the interaction of alpha-D-glucose 6-phosphate with a phosphoglucomutase resulting in a alpha-D-glucose-1-phosphate, an isomer of Glucose 1-phosphate, or an isomer of Beta-D-glucose 1-phosphate) interacts with UTP and a hydrogen ion in order to produce a uridine diphosphate glucose. This is followed by the interaction of galactose-1-phosphate with an established amount of uridine diphosphate glucose through a galactose-1-phosphate uridylyltransferase, which in turn output a glucose-1-phosphate and a uridine diphosphate galactose. The glucose -1-phosphate is transformed into a uridine diphosphate glucose through UTP--glucose-1-phosphate uridylyltransferase. The product, uridine diphosphate glucose, can undergo a reversible reaction in which it can be turned into uridine diphosphategalactose through an UDP-glucose 4-epimerase, and so the cycle can keep going as long as more lactose or galactose is imported into the cell.